Plant polysaccharide degradation in Enterococcus faecium E1133
Subsystem of AGORA2 Enterococcus faecium E1133, a genome-scale metabolic model of Enterococcus faecium E1133, version 2.01. It holds 7 reactions and 3 genes.

- Arabinotriose + 2 H2O → 3 L-arabinose in the extracellular space. arabinotriose arabinosidase (EC 3.2.1.55), encoded by OGS_RS13660 or OGS_RS13635.
- H2O + Melibiose → D-Galactose + D-glucose in the cytosol. a-galactosidase (melibiose) (EC 3.2.1.22), encoded by OGS_RS05475.
- H2O + Stachyose ⇌ D-Galactose + Raffinose in the cytosol. a-galactosidase (stachyose) (EC 3.2.1.22), encoded by OGS_RS05475.
- H2O + Raffinose → D-Galactose + Sucrose in the cytosol. Raffinose galactohydrolase (EC 3.2.1.22), encoded by OGS_RS05475.
- 2 H2O + Kestose (2 fru, 1 glc inulin-type fructo-oligosaccharide) → 2 D-Fructose + D-glucose in the extracellular space. Beta-2-1 fructan degradation, extracellular (EC 3.2.1.65), no gene assigned.
- 4 H2O + Kestopentaose (4 fru, 1 glc inulin-type fructo-oligosaccharide) → 4 D-Fructose + D-glucose in the extracellular space. Beta-2-1 fructan degradation, extracellular (EC 3.2.1.65), no gene assigned.
- 3 H2O + Kestotetraose (3 fru, 1 glc inulin-type fructo-oligosaccharide) → 3 D-Fructose + D-glucose in the extracellular space. Beta-2-1 fructan degradation, extracellular (EC 3.2.1.65), no gene assigned.